Lysine metabolism in Blautia nov ERR2221143
Subsystem of AGORA2 Blautia nov ERR2221143, a genome-scale metabolic model of Blautia nov ERR2221143, version 2.01. It holds 6 reactions and 7 genes.

1. L,L-diaminopimelate aminotransferase, EC 2.6.1.83
   LL-2,6-Diaminoheptanedioate + 2-Oxoglutarate ⇌ L-glutamate + Water + proton + 2,3,4,5-Tetrahydrodipicolinate  (cytosol)
   Genes: ERR2221143.contigs.RAST.CDS.1682
   MetaNetX MNXR33992

2. succinyldiaminopimelate transaminase, EC 2.6.1.17
   2-Oxoglutarate + N-Succinyl-LL-2,6-diaminoheptanedioate ⇌ L-glutamate + N-Succinyl-2-L-amino-6-oxoheptanedioate  (cytosol)
   Genes: ERR2221143.contigs.RAST.CDS.1499
   MetaNetX MNXR32377

3. diaminopimelate epimerase, EC 5.1.1.7
   LL-2,6-Diaminoheptanedioate ⇌ meso-2,6-Diaminoheptanedioate  (cytosol)
   Genes: ERR2221143.contigs.RAST.CDS.2999 or ERR2221143.contigs.RAST.CDS.1537
   MetaNetX MNXR1432

4. diaminopimelate decarboxylase, EC 4.1.1.20
   meso-2,6-Diaminoheptanedioate + proton → Carbon dioxide + L-lysine  (cytosol)
   Genes: ERR2221143.contigs.RAST.CDS.1615
   MetaNetX MNXR1430

5. lysine decarboxylase, EC 4.1.1.18
   proton + L-lysine → 1,5-Diaminopentane + Carbon dioxide  (cytosol)
   Genes: ERR2221143.contigs.RAST.CDS.1635 or ERR2221143.contigs.RAST.CDS.913
   MetaNetX MNXR3346

6. L-2-Amino-6-oxopimelate conversion to 2,3,4,5-Tetrahydrodipicolinate (spontaneous)
   L-2-Amino-6-oxopimelate → Water + proton + 2,3,4,5-Tetrahydrodipicolinate  (cytosol)
   MetaNetX MNXR15641

Genes: ERR2221143.contigs.RAST.CDS.1682, ERR2221143.contigs.RAST.CDS.1615, ERR2221143.contigs.RAST.CDS.2999, ERR2221143.contigs.RAST.CDS.1537, ERR2221143.contigs.RAST.CDS.1635, ERR2221143.contigs.RAST.CDS.913, ERR2221143.contigs.RAST.CDS.1499